AGORA2 Streptococcus pneumoniae Hungary19A 6: Pentose phosphate pathway
Organism: Streptococcus pneumoniae Hungary19A 6
18 reactions and 18 genes.

reaction | equation | compartment | EC | gene rule | PMID
EDA_R: 2-dehydro-3-deoxy-D-gluconate-6-phosphate | 2-Dehydro-3-deoxy-D-gluconate 6-phosphate <=> Glyceraldehyde 3-phosphate + Pyruvate | cytosol | 4.1.2.14 | 487214.5.425_1.peg | -
DRPAr: 2-Deoxy-D-ribose-5-phosphate acetaldehyde-lyase | 2-deoxy-D-ribose 5-phosphate(2-) <=> Acetaldehyde + Glyceraldehyde 3-phosphate | cytosol | 4.1.2.4 | SPH_RS04550 | -
TKT1: Transketolase | alpha-D-Ribose 5-phosphate + D-xylulose 5-phosphate(2-) <=> Glyceraldehyde 3-phosphate + Sedoheptulose 7-phosphate | cytosol | 2.2.1.1 | 487214.5.1735_42.peg or 487214.5.2175_42.peg or 487214.5.2292_43.peg or 487214.5.2293_44.peg | -
TKT2: Transketolase | D-Erythrose 4-phosphate + D-xylulose 5-phosphate(2-) <=> D-Fructose 6-phosphate + Glyceraldehyde 3-phosphate | cytosol | 2.2.1.1 | 487214.5.1735_42.peg or 487214.5.2175_42.peg or 487214.5.2292_43.peg or 487214.5.2293_44.peg | -
PFK_3: ATPSedoheptulose 7-phosphate 1-phosphotransferase | ATP + Sedoheptulose 7-phosphate => ADP + proton + Sedoheptulose 1,7-bisphosphate | cytosol | 2.7.1.11 | SPH_RS04850 | -
FBA3: Sedoheptulose 1,7-bisphosphate D-glyceraldehyde-3-phosphate-lyase | Sedoheptulose 1,7-bisphosphate <=> Dihydroxyacetone phosphate + D-Erythrose 4-phosphate | cytosol | 4.1.2.13 | SPH_RS03400 | -
G6PBDH: beta-D-Glucose-6-phosphateNADP+ 1-oxoreductase | beta-D-glucose 6-phosphate + Nicotinamide adenine dinucleotide phosphate <=> 6-phospho-D-glucono-1,5-lactone + proton + Nicotinamide adenine dinucleotide phosphate - reduced | cytosol | 1.1.1.49 | 487214.5.1364_46.peg | -
PGL: 6-Phosphogluconolactonase | 6-phospho-D-glucono-1,5-lactone + Water => 6-Phospho-D-gluconate + proton | cytosol | 3.1.1.31 | 487214.5.1620_32.peg | -
GND: Phosphogluconate Dehydrogenase | 6-Phospho-D-gluconate + Nicotinamide adenine dinucleotide phosphate => Carbon dioxide + Nicotinamide adenine dinucleotide phosphate - reduced + D-ribulose 5-phosphate(2-) | cytosol | 1.1.1.351, 1.1.1.44 | 487214.5.482_18.peg | -
RPE: Ribulose 5-Phosphate 3-Epimerase | D-ribulose 5-phosphate(2-) <=> D-xylulose 5-phosphate(2-) | cytosol | 5.1.3.1 | SPH_RS08405 or SPH_RS10390 | -
RPI: Ribose-5-Phosphate Isomerase | alpha-D-Ribose 5-phosphate <=> D-ribulose 5-phosphate(2-) | cytosol | 5.3.1.6 | 487214.5.938_39.peg | -
G6PDH2: glucose 6-phosphate dehydrogenase | D-Glucose 6-phosphate + Nicotinamide adenine dinucleotide phosphate => 6-phospho-D-glucono-1,5-lactone + proton + Nicotinamide adenine dinucleotide phosphate - reduced | cytosol | - | 487214.5.1364_46.peg | -
PPM: Phosphopentomutase | alpha-D-Ribose 1-phosphate <=> alpha-D-Ribose 5-phosphate | cytosol | 5.4.2.-, 5.4.2.2, 5.4.2.7 | SPH_RS04485 | -
PRPPS: Phosphoribosylpyrophosphate Synthetase | ATP + alpha-D-Ribose 5-phosphate <=> AMP + proton + 5-Phospho-alpha-D-ribose 1-diphosphate | cytosol | 2.7.6.1 | SPH_RS05755 or SPH_RS00595 | -
RBK_L1: L-ribulokinase (L-ribulose) | ATP + L-Ribulose => ADP + proton + L-Ribulose 5-phosphate | cytosol | 2.7.1.16 | - | -
XYLTD_Dr: Xylitol Dehydrogenase (D-Xyulose-Forming) | Nicotinamide adenine dinucleotide + xylitol <=> proton + Nicotinamide adenine dinucleotide - reduced + D-xylulose | cytosol | 1.1.1.9 | SPH_RS06705 | -
XYLK: Xylulokinase | ATP + D-xylulose => ADP + proton + D-xylulose 5-phosphate(2-) | cytosol | 2.7.1.17 | - | -
r0570: 2-Deoxy-D-Ribose 1-Phosphate 1, 5-Phosphomutase Ec:5.4.2.7 | 2-Deoxy-D-ribose 1-phosphate <=> 2-deoxy-D-ribose 5-phosphate(2-) | cytosol | 5.4.2.7 | SPH_RS04485 | -

Genes: SPH_RS04550, 487214.5.425_1.peg, SPH_RS03400, 487214.5.1364_46.peg, 487214.5.482_18.peg, SPH_RS04850, 487214.5.1620_32.peg, SPH_RS04485, SPH_RS05755, SPH_RS00595, SPH_RS08405, SPH_RS10390, 487214.5.938_39.peg, 487214.5.1735_42.peg, 487214.5.2175_42.peg, 487214.5.2292_43.peg, 487214.5.2293_44.peg, SPH_RS06705